One subsystem of metaCyc (sthiele/pyasp), a genome-scale metabolic model of an organism or community that the file does not name: 5 reactions.
The model file names no subsystems; reactions are grouped by the subsystem or pathway that their identifiers have in BiGG, VMH, KEGG or MetaCyc, so a group may be only a fragment of its pathway.

1. RXN66-182
   2 H+: H + bupropion: C13H19NOCl <-> threohydrobupropion: C13H21NOCl  (CCO-CYTOSOL)

2. RXN66-183
   2 H+: H + bupropion: C13H19NOCl <-> erythrohydrobupropion: C13H21NOCl  (CCO-CYTOSOL)

3. RXN66-184
   bupropion: C13H19NOCl <-> 3-chlorobenzoate: C7H4O2Cl  (CCO-CYTOSOL)

4. RXN66-185
   3-chlorobenzoate: C7H4O2Cl + glycine: C2H5NO2 <-> m-chlorohippurate: C9H7NO3Cl + H2O: H2O  (CCO-CYTOSOL)

5. RXN66-181
   H+: H + bupropion: C13H19NOCl + NADPH: C21H26N7O17P3 + oxygen: O2 <-> hydroxybupropion: C13H19NO2Cl + NADP+: C21H25N7O17P3 + H2O: H2O  (CCO-CYTOSOL)

Subsystem: bupropion degradation